# Glyoxylate and dicarboxylate metabolism - Pseudoalteromonas sp. SD03
KEGG pathway pssd00630
Organism: Pseudoalteromonas sp. SD03 (Prokaryotes > Bacteria > other Gammaproteobacteria > Pseudoalteromonas)
The steps and any description are KEGG's general ones. This genome's genes are matched to them by orthology.
Only part of this genome's gene assignments is listed here.
Class: Metabolism > Carbohydrate metabolism

Reactions:
Glycine => Ammonia. Glycine + Tetrahydrofolate + NAD+ <=> 5,10-Methylenetetrahydrofolate + Ammonia + CO2 + NADH + H+ (R01221, EC 1.4.1.27). Catalysed by dihydrolipoyl dehydrogenase: lpdA (ABZP26_14170); glycine cleavage system T protein (aminomethyltransferase): gcvT (ABZP26_02930); glycine cleavage system H protein: gcvH (ABZP26_02935).
Acetate => Acetyl-CoA. ATP + Acetate + CoA <=> AMP + Diphosphate + Acetyl-CoA (R00235, EC 6.2.1.1). Catalysed by acetyl-CoA synthetase: acs (ABZP26_12500).
N-Formylderivatives => Formate. 10-Formyltetrahydrofolate + H2O <=> Formate + Tetrahydrofolate (R00944, EC 3.5.1.10). Catalysed by formyltetrahydrofolate deformylase: purU (ABZP26_12485).
